Arginine and proline metabolism - Jeotgalibaca sp. MA1X17-3
KEGG pathway jem00330
Organism: Jeotgalibaca sp. MA1X17-3 (Prokaryotes > Bacteria > Bacilli > Jeotgalibaca)
Genes are placed on KEGG's reference pathway by orthology. The organism may not use every step.
Class: Metabolism > Amino acid metabolism

Proline biosynthesis, glutamate => proline (module M00015, partly present):
1) L-Glutamate => L-Glutamyl 5-phosphate. ATP + L-Glutamate <=> ADP + L-Glutamyl 5-phosphate (R00239, EC 2.7.2.11). Catalysed by glutamate 5-kinase: proB (LZ578_01715).
2) L-Glutamyl 5-phosphate => L-Glutamate 5-semialdehyde. Reaction R03313. No gene is listed for this step.
3) L-Glutamate 5-semialdehyde <=> (S)-1-Pyrroline-5-carboxylate. L-Glutamate 5-semialdehyde <=> (S)-1-Pyrroline-5-carboxylate + H2O (R03314). Non-enzymatic.
4) (S)-1-Pyrroline-5-carboxylate <=> L-Proline. L-Proline + NADP+ <=> (S)-1-Pyrroline-5-carboxylate + NADPH + H+ (R01251, EC 1.5.1.2). Catalysed by pyrroline-5-carboxylate reductase: proC (LZ578_06015).

Further reactions:
* (S)-1-Pyrroline-5-carboxylate <=> L-Proline. L-Proline + NAD+ <=> (S)-1-Pyrroline-5-carboxylate + NADH + H+ (R01248, EC 1.5.1.2). Catalysed by pyrroline-5-carboxylate reductase: proC.
* Putrescine => N-Acetylputrescine. Acetyl-CoA + Putrescine <=> CoA + N-Acetylputrescine (R01154, EC 2.3.1.57). Catalysed by diamine N-acetyltransferase: LZ578_01830.
* Creatinine => N-Methylhydantoin. Creatinine + H2O <=> N-Methylhydantoin + Ammonia (R02922, EC 3.5.4.21). Catalysed by cytosine/creatinine deaminase: LZ578_01305, LZ578_03210.
* L-1-Pyrroline-3-hydroxy-5-carboxylate => Hydroxyproline. Hydroxyproline + NAD+ <=> L-1-Pyrroline-3-hydroxy-5-carboxylate + NADH + H+ (R03291, EC 1.5.1.2). Catalysed by pyrroline-5-carboxylate reductase: proC.
* L-1-Pyrroline-3-hydroxy-5-carboxylate => Hydroxyproline. Hydroxyproline + NADP+ <=> L-1-Pyrroline-3-hydroxy-5-carboxylate + NADPH + H+ (R03293, EC 1.5.1.2). Catalysed by pyrroline-5-carboxylate reductase: proC.
